De Novo Triacylglycerol Biosynthesis TG(i-22:0/a-15:0/i-18:0) (SMP0042009, PW042913)

Organism: Homo sapiens
Category: Metabolic

Summary:
A triglyceride (TG, triacylglycerol, TAG, or triacylglyceride) is an ester derived from glycerol and three fatty acids. Triglycerides are the main constituents of body fat in humans and other animals, as well as vegetable fat. They are also present in the blood to enable the bidirectional transference of adipose fat and blood glucose from the liver, and are a major component of human skin oils. (Wikipedia) De novo biosynthesis of triglycerides is also known as the phosphatidic acid pathway, and it is mainly associated with the liver and adipose tissue. All membrane-localized enzymes are coloured dark green in the image. First, dihydroxyacetone phosphate (or glycerone phosphate) from glycolysis is used by the cytosolic enzyme glycerol-3-phosphate dehydrogenase [NAD(+)] to synthesize sn-glycerol 3-phosphate. Second, the mitochondrial outer membrane enzyme glycerol-3-phosphate acyltransferase esterifies an acyl-group to the sn-1 position of sn-glycerol 3-phosphate to form 1-acyl-sn-glycerol 3-phosphate (lysophosphatidic acid or LPA). The next three steps are localized to the endoplasmic reticulum membrane. The enzyme 1-acyl-sn-glycerol-3-phosphate acyltransferase converts LPA into phosphatidic acid (1,2-diacyl-sn-glycerol 3-phosphate) by esterifying an acyl-group to the sn-2 position of the glycerol backbone. Next, magnesium-dependent phosphatidate phosphatase catalyzes the conversion of phosphatidic acid into diacylglycerol. Last, the enzyme diacylglycerol O-acyltransferase synthesizes triacylglycerol from diacylglycerol and a fatty acyl-CoA.

Proteins:
Glycerol-3-phosphate acyltransferase 1, mitochondrial (GPAM, Q9HCL2); Glycerol-3-phosphate dehydrogenase [NAD(+)], cytoplasmic (GPD1, P21695); 1-acyl-sn-glycerol-3-phosphate acyltransferase alpha (AGPAT1, Q99943); Diacylglycerol O-acyltransferase 1 (DGAT1, O75907); Phosphatidate phosphatase LPIN1 (LPIN1, Q14693)

Metabolites:
Anteisopentadecanoyl-CoA; Coenzyme A; DG(i-22:0/a-15:0/0:0); Dihydroxyacetone phosphate; Glycerol 3-phosphate; Hydrogen Ion; Isodocosanoyl-CoA; Isooctadecanoyl-CoA; LPA(i-22:0/0:0); NAD; NADH; PA(i-22:0/a-15:0); Phosphate; TG(i-22:0/a-15:0/i-18:0); Water

Reactions and transport:
1. NADH + Dihydroxyacetone phosphate + Hydrogen Ion => NAD + Glycerol 3-phosphate; catalysed by Glycerol-3-phosphate dehydrogenase [NAD(+)], cytoplasmic (GPD1)
2. Isodocosanoyl-CoA + Glycerol 3-phosphate => Coenzyme A + LPA(i-22:0/0:0); catalysed by Glycerol-3-phosphate acyltransferase 1, mitochondrial (GPAM)
3. Anteisopentadecanoyl-CoA + LPA(i-22:0/0:0) => Coenzyme A + PA(i-22:0/a-15:0); catalysed by 1-acyl-sn-glycerol-3-phosphate acyltransferase alpha (AGPAT1)
4. Water + PA(i-22:0/a-15:0) => DG(i-22:0/a-15:0/0:0) + Phosphate; catalysed by Phosphatidate phosphatase LPIN1 (LPIN1)
5. DG(i-22:0/a-15:0/0:0) + Isooctadecanoyl-CoA => Coenzyme A + TG(i-22:0/a-15:0/i-18:0); catalysed by Diacylglycerol O-acyltransferase 1 (DGAT1)

Linked pathways:
Glycolysis via Dihydroxyacetone phosphate

References:
PMID 18238778, PMID 21873652, PMID 16214399, PMID 8944226, PMID 24549054, PMID 7772607, PMID 14702039, PMID 17974005